Path2Models BMID000000141817: Isoquinoline alkaloid biosynthesis
Organism: Orientia tsutsugamushi (strain Ikeda)
2 reactions and 1 gene.
The model assigns no subsystems; reactions are grouped by the KEGG pathway of their KEGG reaction, so a group may be only a fragment of its pathway. Arrows are two-way because the pipeline did not curate directions.

reaction | equation | compartment | EC | gene rule | PMID
MNXR32524_i: L-tyrosine:2-oxoglutarate aminotransferase | 2-oxoglutarate + L-tyrosine zwitterion <-> 3-(4-hydroxyphenyl)pyruvate + L-glutamate | intracellular | 2.6.1.1, 2.6.1.5, 2.6.1.57, 2.6.1.9 | OTT_1170 | -
MNXR14134_i: L-Tyrosine:oxygen oxidoreductase (deaminating) | H(+) + H2O + dioxygen + L-tyrosine zwitterion <-> H(+) + NH4(+) + 3-(4-hydroxyphenyl)pyruvate + hydrogen peroxide | intracellular | 1.4.3.2 | OTT_1170 | -